GCA_013009555.1 (dienerlab/2026_strain_course): thiamine diphosphate biosynthesis III (Staphylococcus)
Organism: an organism or community that the file does not name
3 reactions and 6 genes.

- 4-Methyl-5--2-phosphoethyl-thiazole + 4-Amino-2-methyl-5-diphosphomethylpyrimidine => PPi + Thiamine phosphate in the cytosol. 2-methyl-4-amino-5-hydroxymethylpyrimidine-diphosphate:4-methyl-5-(2-phosphoethyl)-thiazole 2-methyl-4-aminopyridine-5-methenyltransferase (EC 2.5.1.3), encoded by CP046176_1_2506.
- H2O + Thiamine phosphate => Phosphate + Thiamin in the cytosol. thiamin monophosphate phosphohydrolase (EC 3.1.3.2, 3.1.3.1), encoded by CP046176_1_1349 or CP046176_1_19 or CP046176_1_334 or CP046176_1_362 or CP046176_1_3762.
- H+ + 4-Amino-2-methyl-5-diphosphomethylpyrimidine + 2-(2-Carboxy-4-methylthiazol-5-yl)ethyl phosphate => CO2 + PPi + Thiamine phosphate in the cytosol. thiamine-phosphate diphosphorylase (EC 2.5.1.3), encoded by CP046176_1_2506.

Genes: CP046176_1_1349, CP046176_1_19, CP046176_1_334, CP046176_1_362, CP046176_1_3762, CP046176_1_2506